filtered-Reactions.tbl (DriesClose/Validation-PaRMMoSaHN): neolinustatin bioactivation
Organism: an organism or community that the file does not name
15 reactions and 10 genes.

- H2O + CELB -> 2 beta-D-Glucose in the cytosol. cellobiose glucohydrolase (EC 3.2.1.21), encoded by KDHFCO_01005 or KDHFCO_02295 or KDHFCO_03965 or KDHFCO_05010 or KDHFCO_05015 or KDHFCO_05270 or KDHFCO_05495 or KDHFCO_07585 or KDHFCO_07590 or KDHFCO_09030.
- H2O + CELB -> 2 D-Glucose in the cytosol. cellobiose glucohydrolase (EC 3.2.1.21), encoded by KDHFCO_01005 or KDHFCO_02295 or KDHFCO_03965 or KDHFCO_05010 or KDHFCO_05015 or KDHFCO_05270 or KDHFCO_05495 or KDHFCO_07585 or KDHFCO_07590 or KDHFCO_09030.
- H2O + alpha-Methyl-D-glucoside <-> D-Glucose + Methanol in the cytosol. beta-glucosidase (methyl-alpha-D-glucoside) (EC 3.2.1.21), encoded by KDHFCO_01005 or KDHFCO_02295 or KDHFCO_03965 or KDHFCO_05010 or KDHFCO_05015 or KDHFCO_05270 or KDHFCO_05495 or KDHFCO_07585 or KDHFCO_07590 or KDHFCO_09030.
- H2O + beta-Methylglucoside <-> D-Glucose + Methanol in the cytosol. beta-glucosidase (EC 3.2.1.21), encoded by KDHFCO_01005 or KDHFCO_02295 or KDHFCO_03965 or KDHFCO_05010 or KDHFCO_05015 or KDHFCO_05270 or KDHFCO_05495 or KDHFCO_07585 or KDHFCO_07590 or KDHFCO_09030.
- H2O + beta-D-Glucosyl-2-coumarinate -> D-Glucose + 2-Coumarinate in the cytosol. beta-D-Glucosyl-2-coumarinate glucohydrolase (EC 3.2.1.21), encoded by KDHFCO_01005 or KDHFCO_02295 or KDHFCO_03965 or KDHFCO_05010 or KDHFCO_05015 or KDHFCO_05270 or KDHFCO_05495 or KDHFCO_07585 or KDHFCO_07590 or KDHFCO_09030.
- H2O + D-Glucoside -> D-Glucose + ROH in the cytosol. D-Glucoside glucohydrolase (EC 3.2.1.21), encoded by KDHFCO_01005 or KDHFCO_02295 or KDHFCO_03965 or KDHFCO_05010 or KDHFCO_05015 or KDHFCO_05270 or KDHFCO_05495 or KDHFCO_07585 or KDHFCO_07590 or KDHFCO_09030.
- H2O + Cyanoglycoside -> D-Glucose + Cyanohydrin in the cytosol. Cyanoglycoside glucohydrolase (EC 3.2.1.21), encoded by KDHFCO_01005 or KDHFCO_02295 or KDHFCO_03965 or KDHFCO_05010 or KDHFCO_05015 or KDHFCO_05270 or KDHFCO_05495 or KDHFCO_07585 or KDHFCO_07590 or KDHFCO_09030.
- H2O + beta-Cellobiose -> 2 beta-D-Glucose in the cytosol. cellobiose glucohydrolase (EC 3.2.1.21), encoded by KDHFCO_01005 or KDHFCO_02295 or KDHFCO_03965 or KDHFCO_05010 or KDHFCO_05015 or KDHFCO_05270 or KDHFCO_05495 or KDHFCO_07585 or KDHFCO_07590 or KDHFCO_09030.
- H2O + alpha-Cellobiose -> 2 ALPHA-D-GLUCOSE in the cytosol. cellobiose glucohydrolase (EC 3.2.1.21), encoded by KDHFCO_01005 or KDHFCO_02295 or KDHFCO_03965 or KDHFCO_05010 or KDHFCO_05015 or KDHFCO_05270 or KDHFCO_05495 or KDHFCO_07585 or KDHFCO_07590 or KDHFCO_09030.
- H2O + Cyanoglycoside -> beta-D-Glucose + Cyanohydrin in the cytosol. Cyanoglycoside glucohydrolase (EC 3.2.1.21), encoded by KDHFCO_01005 or KDHFCO_02295 or KDHFCO_03965 or KDHFCO_05010 or KDHFCO_05015 or KDHFCO_05270 or KDHFCO_05495 or KDHFCO_07585 or KDHFCO_07590 or KDHFCO_09030.
- H2O + Cyanoglycoside -> Cyanohydrin + ALPHA-D-GLUCOSE in the cytosol. Cyanoglycoside glucohydrolase (EC 3.2.1.21), encoded by KDHFCO_01005 or KDHFCO_02295 or KDHFCO_03965 or KDHFCO_05010 or KDHFCO_05015 or KDHFCO_05270 or KDHFCO_05495 or KDHFCO_07585 or KDHFCO_07590 or KDHFCO_09030.
- H2O + beta-D-Glucosyl-2-coumarinate -> beta-D-Glucose + 2-Coumarinate in the cytosol. beta-D-Glucosyl-2-coumarinate glucohydrolase (EC 3.2.1.21), encoded by KDHFCO_01005 or KDHFCO_02295 or KDHFCO_03965 or KDHFCO_05010 or KDHFCO_05015 or KDHFCO_05270 or KDHFCO_05495 or KDHFCO_07585 or KDHFCO_07590 or KDHFCO_09030.
- H2O + beta-D-Glucosyl-2-coumarinate -> 2-Coumarinate + ALPHA-D-GLUCOSE in the cytosol. beta-D-Glucosyl-2-coumarinate glucohydrolase (EC 3.2.1.21), encoded by KDHFCO_01005 or KDHFCO_02295 or KDHFCO_03965 or KDHFCO_05010 or KDHFCO_05015 or KDHFCO_05270 or KDHFCO_05495 or KDHFCO_07585 or KDHFCO_07590 or KDHFCO_09030.
- H2O + Cellulose -> beta-D-Glucose in the cytosol. 1,4-beta-D-Glucan glucohydrolase (EC 3.2.1.21), encoded by KDHFCO_01005 or KDHFCO_02295 or KDHFCO_03965 or KDHFCO_05010 or KDHFCO_05015 or KDHFCO_05270 or KDHFCO_05495 or KDHFCO_07585 or KDHFCO_07590 or KDHFCO_09030.
- 499 H2O + Cellulose-e0 -> 500 D-Glucose in the extracellular space. Extracellular cellulose degradation (EC 3.2.1.21), encoded by KDHFCO_01005 or KDHFCO_02295 or KDHFCO_03965 or KDHFCO_05010 or KDHFCO_05015 or KDHFCO_05270 or KDHFCO_05495 or KDHFCO_07585 or KDHFCO_07590 or KDHFCO_09030.

Genes: KDHFCO_01005, KDHFCO_02295, KDHFCO_03965, KDHFCO_05010, KDHFCO_05015, KDHFCO_05270, KDHFCO_05495, KDHFCO_07585, KDHFCO_07590, KDHFCO_09030